One subsystem of Gut microbiome atlas model msp_0083, a genome-scale metabolic model of Parabacteroides johnsonii (metagenomic species pangenome msp_0083): 11 reactions.
The model file names no subsystems; reactions are grouped by the subsystem or pathway that their identifiers have in BiGG, VMH, KEGG or MetaCyc, so a group may be only a fragment of its pathway.

1. ATP:4-amino-5-hydroxymethyl-2-methylpyrimidine 5-phosphotransferase, EC 2.7.1.49
   ATP + Toxopyrimidine => ADP + 4-Amino-5-phosphomethyl-2-methylpyrimidine  (cytosol)

2. ATP:4-amino-2-methyl-5-phosphomethylpyrimidine phosphotransferase, EC 2.7.4.7
   ATP + 4-Amino-5-phosphomethyl-2-methylpyrimidine <=> ADP + 4-Amino-2-methyl-5-diphosphomethylpyrimidine  (cytosol)

3. 2-Methyl-4-amino-5-hydroxymethylpyrimidine-diphosphate:4-methyl-5-, EC 2.5.1.3
   H+ + 4-Methyl-5--2-phosphoethyl-thiazole + 4-Amino-2-methyl-5-diphosphomethylpyrimidine <=> PPi + Thiamine phosphate  (cytosol)

4. ATP:thiamin-phosphate phosphotransferase, EC 2.7.4.16
   ATP + Thiamine phosphate <=> ADP + TPP  (cytosol)

5. Thiamin diphosphate phosphohydrolase, EC 3.6.1.15
   H2O + TPP => Phosphate + H+ + Thiamine phosphate  (cytosol)

6. thiamin phosphatase, extracellular, EC 3.1.3.-, 3.1.3.2
   H2O + Thiamine phosphate => Phosphate + H+ + Thiamin  (cytosol)

7. ATP:thiamin pyrophosphotransferase, EC 2.7.6.2
   ATP + Thiamin => AMP + TPP  (cytosol)

8. ATP:thiamin pyrophosphotransferase, EC 2.7.4.15, 2.7.6.2
   ATP + TPP <=> ADP + Thiamin triphosphate  (cytosol)

9. 1-Deoxy-D-xylulose-5-phosphate pyruvate-lyase (carboxylating), EC 2.2.1.7
   Pyruvate + H+ + Glyceraldehyde3-phosphate => CO2 + 1-deoxy-D-xylulose5-phosphate  (cytosol)

10. L-cysteine:[ThiI] sulfurtransferase, EC 2.8.1.7
   L-Cysteine + C15811 <=> L-Alanine + C15812  (cytosol)

11. glycine oxidase, EC 1.4.3.19
   Glycine => 3 H+ + Iminoglycine  (cytosol)

Subsystem: Thiamine metabolism